One subsystem of EMBL GEMs Streptococcus pneumoniae R6, a genome-scale metabolic model of Streptococcus pneumoniae R6: 4 reactions.
The model file names no subsystems; reactions are grouped by the subsystem or pathway that their identifiers have in BiGG, VMH, KEGG or MetaCyc, so a group may be only a fragment of its pathway.

1. FAO10
   ATP + 9 CoA + 7 FAD + 8 H2O + 8 NAD+ + Octadecenoate (n-C18:1) → 9 Acetyl-CoA + AMP + 7 FADH2 + 8 H+ + 8 NADH + Diphosphate  (cytosol)

2. Fatty acid oxidation (octadecanoate)
   ATP + 9 CoA + 8 FAD + 8 H2O + 8 NAD+ + Octadecanoate (n-C18:0) → 9 Acetyl-CoA + AMP + 8 FADH2 + 8 H+ + 8 NADH + Diphosphate  (cytosol)

3. FAS200
   3 H+ + Malonyl-CoA + 2 NADPH + Octadecanoate (n-C18:0) → CO2 + CoA + H2O + 2 NADP+ + Arachidic acid  (cytosol)

4. PLCD
   H2O + Phosphatidyl 1D myo inositol → 1,2-Diacyl-sn-glycerol (dihexadecanoyl, n-C16:0) + H+ + 1D-myo-Inositol 1-phosphate  (cytosol)

Subsystem: Fatty Acid Metabolism